Cardiolipin Biosynthesis CL(a-13:0/i-15:0/i-24:0/i-21:0) (SMP0046542, PW047448)

Organism: Homo sapiens
Category: Disease

Reactions and transport
1. NADH + Dihydroxyacetone phosphate + Hydrogen Ion => NAD + Glycerol 3-phosphate; catalysed by Glycerol-3-phosphate dehydrogenase [NAD(+)], cytoplasmic (GPD1)
2. Anteisotridecanoyl-CoA + Glycerol 3-phosphate => Coenzyme A + LPA(a-13:0/0:0); catalysed by Glycerol-3-phosphate acyltransferase 1, mitochondrial (GPAM)
3. Isopentadecanoyl-CoA + LPA(a-13:0/0:0) => Coenzyme A + PA(a-13:0/i-15:0); catalysed by 1-acyl-sn-glycerol-3-phosphate acyltransferase epsilon (AGPAT5)
4. Cytidine triphosphate + PA(a-13:0/i-15:0) => CDP-DG(a-13:0/i-15:0) + Pyrophosphate; catalysed by Phosphatidate cytidylyltransferase 2 (CDS2); EC 2.7.7.41
5. CDP-DG(a-13:0/i-15:0) + Glycerol 3-phosphate => Cytidine monophosphate + PGP(a-13:0/i-15:0); catalysed by CDP-diacylglycerol--glycerol-3-phosphate 3-phosphatidyltransferase, mitochondrial (PGS1); EC 2.7.8.5
6. Water + PGP(a-13:0/i-15:0) => PG(a-13:0/i-15:0) + Phosphate; catalysed by Phosphatidylglycerophosphatase and protein-tyrosine phosphatase 1 (PTPMT1)
7. CDP-DG(i-24:0/i-21:0) + PG(a-13:0/i-15:0) => Cytidine monophosphate + CL(a-13:0/i-15:0/i-24:0/i-21:0); catalysed by Cardiolipin synthase (CRLS1)

Linked pathways
Glycolysis via Dihydroxyacetone phosphate

Proteins
Phosphatidate cytidylyltransferase 2 (CDS2, O95674); Cardiolipin synthase (CRLS1, Q9UJA2); CDP-diacylglycerol--glycerol-3-phosphate 3-phosphatidyltransferase, mitochondrial (PGS1, Q32NB8); Glycerol-3-phosphate acyltransferase 1, mitochondrial (GPAM, Q9HCL2); Glycerol-3-phosphate dehydrogenase [NAD(+)], cytoplasmic (GPD1, P21695); Phosphatidylglycerophosphatase and protein-tyrosine phosphatase 1 (PTPMT1, Q8WUK0); 1-acyl-sn-glycerol-3-phosphate acyltransferase epsilon (AGPAT5, Q9NUQ2)

Metabolites
Anteisotridecanoyl-CoA; CDP-DG(a-13:0/i-15:0); CDP-DG(i-24:0/i-21:0); CL(a-13:0/i-15:0/i-24:0/i-21:0); Coenzyme A; Cytidine monophosphate; Cytidine triphosphate; Dihydroxyacetone phosphate; Glycerol 3-phosphate; Hydrogen Ion; Isopentadecanoyl-CoA; LPA(a-13:0/0:0); NAD; NADH; PA(a-13:0/i-15:0); PG(a-13:0/i-15:0); PGP(a-13:0/i-15:0); Phosphate; Pyrophosphate; Water

Summary
Cardiolipin (CL) is an important component of the inner mitochondrial membrane where it constitutes about 20% of the total lipid composition. It is essential for the optimal function of numerous enzymes that are involved in mitochondrial energy metabolism. (Wikipedia) Cardiolipin biosynthesis occurs mainly in the mitochondria, but there also exists an alternative synthesis route for CDP-diacylglycerol that takes place in the endoplasmic reticulum. This second route may supplement this pathway. All membrane-localized enzymes are coloured dark green in the image. First, dihydroxyacetone phosphate (or glycerone phosphate) from glycolysis is used by the cytosolic enzyme glycerol-3-phosphate dehydrogenase [NAD(+)] to synthesize sn-glycerol 3-phosphate. Second, the mitochondrial outer membrane enzyme glycerol-3-phosphate acyltransferase esterifies an acyl-group to the sn-1 position of sn-glycerol 3-phosphate to form 1-acyl-sn-glycerol 3-phosphate (lysophosphatidic acid or LPA). Third, the enzyme 1-acyl-sn-glycerol-3-phosphate acyltransferase converts LPA into phosphatidic acid (PA or 1,2-diacyl-sn-glycerol 3-phosphate) by esterifying an acyl-group to the sn-2 position of the glycerol backbone. PA is then transferred to the inner mitochondrial membrane to continue cardiolipin synthesis. Fourth, magnesium-dependent phosphatidate cytidylyltransferase catalyzes the conversion of PA into CDP-diacylglycerol. Fifth, CDP-diacylglycerol--glycerol-3-phosphate 3-phosphatidyltransferase synthesizes phosphatidylglycerophosphate (PGP). Sixth, phosphatidylglycerophosphatase and protein-tyrosine phosphatase dephosphorylates PGP to form phosphatidylglycerol (PG). Last, cardiolipin synthase catalyzes the synthesis of cardiolipin by transferring a phosphatidyl group from a second CDP-diacylglycerol to PG. It requires a divalent metal cation cofactor. Newly synthesized cardiolipins undergo remodeling, a process carried out by the enzyme tafazzin. A mutated tafazzin gene disrupts this post-synthetic remodeling and causes Barth syndrome (BTHS), an X-linked human disease (PMID: 16973164). BTHS patients seem to lack acyl specificity and consequently, many potential cardiolipin species can exist (PMID: 16226238).

References
PMID 16678169, PMID 21173190, PMID 22409430, PMID 18238778, PMID 16460752, PMID 24549054, PMID 7772607, PMID 14702039, PMID 17974005